One subsystem of Generated by homology with MetaCyc database (JunGeng/Microbiota-D3), a genome-scale metabolic model of Lachnospiraceae bacterium 1 4 56FAA: 4 reactions and 5 genes.

1. glucose-1-phosphate thymidylyltransferase;dTDP-glucose pyrophosphorylase, EC 2.7.7.24
   alpha-D-glucopyranose 1-phosphate + H+ + dTTP -> dTDP-alpha-D-glucose + diphosphate  (system)
   Genes: WP_009267724.1 or WP_009268349.1

2. dTDP-glucose 4,6-dehydratase;dTDP-D-glucose 4,6-dehydratase;dTDP-glucose-4,6-dehydratase, EC 4.2.1.46
   dTDP-alpha-D-glucose -> dTDP-4-dehydro-6-deoxy-alpha-D-glucopyranose + H2O  (system)
   Genes: WP_009267725.1

3. dTDP-4-dehydro-6-deoxy-alpha-D-glucose 3,5-epimerase;dTDP-4-dehydrorhamnose 3,5-epimerase;dTDP-4-keto-6-deoxyglucose 3,5-epimerase;dTDP-4-dehydro-6-deoxy-glucose-3,5-epimerase;dTDP-alpha-L-rhamnose synthase, EC 5.1.3.13
   dTDP-4-dehydro-6-deoxy-alpha-D-glucopyranose -> dTDP-4-dehydro-beta-L-rhamnose  (system)
   Genes: WP_009267723.1

4. dTDP-4-dehydrorhamnose reductase;dTDP-alpha-L-rhamnose synthase, EC 1.1.1.133
   dTDP-beta-L-rhamnose + NADP+ <-> dTDP-4-dehydro-beta-L-rhamnose + NADPH + H+  (system)
   Genes: WP_009267718.1

Genes: WP_009267724.1, WP_009268349.1, WP_009267725.1, WP_009267718.1, WP_009267723.1

Subsystem: dTDP-L-rhamnose biosynthesis